Glycerophospholipid metabolism in an organism or community that the file does not name (part 1 of 2)
Subsystem of SRR9220164.asm1 (Gibbons-Lab/2021_microbiome_course_data), a genome-scale metabolic model of an organism or community that the file does not name. It holds 161 reactions and 29 genes.
The model file names no subsystems; reactions are grouped by the subsystem or pathway that their identifiers have in BiGG, VMH, KEGG or MetaCyc, so a group may be only a fragment of its pathway.

1. 2 acyl acyl carrier protein glycerophospho glycerol acyltransferase  n C160
   2-Acyl-sn-glycero-3-phosphoglycerol (n-C16:1) + Cis-hexadec-9-enoyl-[acyl-carrier protein] (n-C16:1) => Acyl carrier protein + Phosphatidylglycerol (dihexadec-9-enoyl, n-C16:1)  (cytosol)
   Genes: k141_258_38

2. 2 acyl acyl carrier protein glycerophospho glycerol acyltransferase  n C160
   2-Acyl-sn-glycero-3-phosphoethanolamine (n-C16:1) + Cis-hexadec-9-enoyl-[acyl-carrier protein] (n-C16:1) => Acyl carrier protein + Phosphatidylethanolamine (dihexadec-9enoyl, n-C16:1)  (cytosol)
   Genes: k141_258_38

3. 2-acyl-glycerophospho-ethanolamine acyltransferase (n-C14:0)
   2-Acyl-sn-glycero-3-phosphoethanolamine (n-C14:0) + ATP + Tetradecanoate (n-C14:0) => AMP + Phosphatidylethanolamine (ditetradecanoyl, n-C14:0) + Diphosphate  (cytosol)
   Genes: k141_258_37
   MetaNetX MNXR94758

4. 2-acyl-glycerophospho-ethanolamine acyltransferase (n-C16:0), EC 2.3.1.40
   2-Acyl-sn-glycero-3-phosphoethanolamine (n-C16:0) + ATP + Hexadecanoate (n-C16:0) => AMP + Phosphatidylethanolamine (dihexadecanoyl, n-C16:0) + Diphosphate  (cytosol)
   Genes: k141_258_37
   MetaNetX MNXR94760

5. 2-acyl-glycerophospho-ethanolamine acyltransferase (n-C18:0), EC 2.3.1.40
   2-Acyl-sn-glycero-3-phosphoethanolamine (n-C18:0) + ATP + Octadecanoate (n-C18:0) => AMP + Phosphatidylethanolamine (dioctadecanoyl, n-C18:0) + Diphosphate  (cytosol)
   Genes: k141_258_37
   MetaNetX MNXR94762

6. 2-acyl-glycerophospho-ethanolamine acyltransferase (n-C18:1)
   2-Acyl-sn-glycero-3-phosphoethanolamine (n-C18:1) + ATP + Octadecenoate (n-C18:1) => AMP + Phosphatidylethanolamine (dioctadec-11-enoyl, n-C18:1) + Diphosphate  (cytosol)
   Genes: k141_258_37
   MetaNetX MNXR94763

7. 2-acyl-glycerophospho-glycerol acyltransferase (n-C14:0)
   2-Acyl-sn-glycero-3-phosphoglycerol (n-C14:0) + ATP + Tetradecanoate (n-C14:0) => AMP + Phosphatidylglycerol (ditetradecanoyl, n-C14:0) + Diphosphate  (cytosol)
   Genes: k141_258_37
   MetaNetX MNXR94772

8. 2-acyl-glycerophospho-glycerol acyltransferase (n-C16:0)
   2-Acyl-sn-glycero-3-phosphoglycerol (n-C16:0) + ATP + Hexadecanoate (n-C16:0) => AMP + Phosphatidylglycerol (dihexadecanoyl, n-C16:0) + Diphosphate  (cytosol)
   Genes: k141_258_37
   MetaNetX MNXR94774

9. 2-acyl-glycerophospho-glycerol acyltransferase (n-C18:0)
   2-Acyl-sn-glycero-3-phosphoglycerol (n-C18:0) + ATP + Octadecanoate (n-C18:0) => AMP + Phosphatidylglycerol (dioctadecanoyl, n-C18:0) + Diphosphate  (cytosol)
   Genes: k141_258_37
   MetaNetX MNXR94776

10. 2-acyl-glycerophospho-glycerol acyltransferase (n-C18:1)
   2-Acyl-sn-glycero-3-phosphoglycerol (n-C18:1) + ATP + Octadecenoate (n-C18:1) => AMP + Phosphatidylglycerol (dioctadec-11-enoyl, n-C18:1) + Diphosphate  (cytosol)
   Genes: k141_258_37
   MetaNetX MNXR94777

11. Acyl-(acyl carrier protein):phosphate acyltransferase (C12:0)
   Dodecanoyl-ACP (n-C12:0ACP) + H+ + Phosphate => Acyl carrier protein + Dodecanoly-phosphate (n-C12:0)  (cytosol)
   Genes: k141_237_54 or (k141_237_50 and k141_237_54)
   MetaNetX MNXR95395

12. Acyl-phosphate:glycerol-3-phosphate acyltransferase (C12:0)
   Dodecanoly-phosphate (n-C12:0) + Glycerol 3-phosphate => 1-dodecanoyl-sn-glycerol 3-phosphate + H+ + Phosphate  (cytosol)
   Genes: k141_56_20
   MetaNetX MNXR95869

13. 1-tetradecanoyl-sn-glycerol 3-phosphate O-acyltransferase (n-C12:0), EC 2.3.1.51
   1-dodecanoyl-sn-glycerol 3-phosphate + Dodecanoyl-ACP (n-C12:0ACP) => Acyl carrier protein + 1,2-didodecanoyl-sn-glycerol 3-phosphate  (cytosol)
   Genes: k141_251_2
   MetaNetX MNXR95558

14. CDP-diacylglycerol synthetase (n-C12:0), EC 2.7.7.41
   CTP + H+ + 1,2-didodecanoyl-sn-glycerol 3-phosphate => CDP-1,2-didodecanoylglycerol + Diphosphate  (cytosol)
   Genes: k141_26_41 or k141_5_3
   MetaNetX MNXR97154

15. CDP-Diacylglycerol pyrophostatase (n-C12:0), EC 3.6.1.26
   CDP-1,2-didodecanoylglycerol + H2O => CMP + 2 H+ + 1,2-didodecanoyl-sn-glycerol 3-phosphate  (cytosol)
   Genes: k141_6_20
   MetaNetX MNXR96500

16. Phosphatidate phosphatase (n-C12:0)
   H2O + 1,2-didodecanoyl-sn-glycerol 3-phosphate => 1,2-Diacyl-sn-glycerol (didodecanoyl, n-C12:0) + Phosphate  (cytosol)
   Genes: k141_286_24
   MetaNetX MNXR102347

17. Diacylglycerol kinase (n-C12:0)
   1,2-Diacyl-sn-glycerol (didodecanoyl, n-C12:0) + ATP => ADP + H+ + 1,2-didodecanoyl-sn-glycerol 3-phosphate  (cytosol)
   Genes: k141_253_18
   MetaNetX MNXR97091

18. Phosphatidylglycerol synthase (n-C12:0), EC 2.7.8.5
   CDP-1,2-didodecanoylglycerol + Glycerol 3-phosphate => CMP + H+ + Phosphatidylglycerophosphate (didodecanoyl, n-C12:0)  (cytosol)
   Genes: k141_95_213
   MetaNetX MNXR102589

19. Phosphatidylglycerol phosphate phosphatase (n-C14:0), EC 3.1.3.27
   H2O + Phosphatidylglycerophosphate (didodecanoyl, n-C12:0) => Phosphatidylglycerol (didodecanoyl, n-C12:0) + Phosphate  (cytosol)
   Genes: k141_286_24 or k141_3_29
   MetaNetX MNXR102560

20. Phosphatidylserine syntase (n-C12:0), EC 2.7.8.8
   CDP-1,2-didodecanoylglycerol + L-Serine => CMP + H+ + Phosphatidylserine (didodecanoyl, n-C12:0)  (cytosol)
   Genes: k141_270_66
   MetaNetX MNXR103266

21. Phosphatidylserine decarboxylase (n-C12:0), EC 4.1.1.65
   H+ + Phosphatidylserine (didodecanoyl, n-C12:0) => CO2 + Phosphatidylethanolamine (didodecanoyl, n-C12:0)  (cytosol)
   Genes: k141_40_41
   MetaNetX MNXR103229

22. Acylphosphatase (C12:0)
   Dodecanoly-phosphate (n-C12:0) + H2O => Dodecanoate (n-C12:0) + 2 H+ + Phosphate  (cytosol)
   Genes: k141_237_157
   MetaNetX MNXR95876

23. 2-acyl-glycerophospho-ethanolamine acyltransferase (n-C12:0)
   2-Acyl-sn-glycero-3-phosphoethanolamine (n-C12:0) + ATP + Dodecanoate (n-C12:0) => AMP + Phosphatidylethanolamine (didodecanoyl, n-C12:0) + Diphosphate  (cytosol)
   Genes: k141_258_37
   MetaNetX MNXR94757

24. 2-acyl-glycerophospho-glycerol acyltransferase (n-C12:0)
   2-Acyl-sn-glycero-3-phosphoglycerol (n-C12:0) + ATP + Dodecanoate (n-C12:0) => AMP + Phosphatidylglycerol (didodecanoyl, n-C12:0) + Diphosphate  (cytosol)
   Genes: k141_258_37
   MetaNetX MNXR94771

25. Acyl-(acyl carrier protein):phosphate acyltransferase (C14:1)
   H+ + Phosphate + Cis-tetradec-7-enoyl-[acyl-carrier protein] (n-C14:1) => Acyl carrier protein + Tetradecanoyl-phosphate (n-C14:1)  (cytosol)
   Genes: k141_237_54 or (k141_237_50 and k141_237_54)
   MetaNetX MNXR95397

26. Acyl-phosphate:glycerol-3-phosphate acyltransferase (C14:1)
   Glycerol 3-phosphate + Tetradecanoyl-phosphate (n-C14:1) => 1-tetradec-7-enoyl-sn-glycerol 3-phosphate + H+ + Phosphate  (cytosol)
   Genes: k141_56_20
   MetaNetX MNXR95871

27. 1-tetradec-7-enoyl-sn-glycerol 3-phosphate O-acyltransferase (n-C14:1), EC 2.3.1.51
   1-tetradec-7-enoyl-sn-glycerol 3-phosphate + Cis-tetradec-7-enoyl-[acyl-carrier protein] (n-C14:1) => Acyl carrier protein + 1,2-ditetradec-7-enoyl-sn-glycerol 3-phosphate  (cytosol)
   Genes: k141_251_2
   MetaNetX MNXR95560

28. CDP-diacylglycerol synthetase (n-C14:1), EC 2.7.7.41
   CTP + H+ + 1,2-ditetradec-7-enoyl-sn-glycerol 3-phosphate => CDP-1,2-ditetradec-7-enoylglycerol + Diphosphate  (cytosol)
   Genes: k141_26_41 or k141_5_3
   MetaNetX MNXR97156

29. CDP-Diacylglycerol pyrophostatase (n-C14:1), EC 3.6.1.26
   CDP-1,2-ditetradec-7-enoylglycerol + H2O => CMP + 2 H+ + 1,2-ditetradec-7-enoyl-sn-glycerol 3-phosphate  (cytosol)
   Genes: k141_6_20
   MetaNetX MNXR96502

30. Phosphatidate phosphatase (n-C14:1)
   H2O + 1,2-ditetradec-7-enoyl-sn-glycerol 3-phosphate => 1,2-Diacyl-sn-glycerol (ditetradec-7-enoyl, n-C14:1) + Phosphate  (cytosol)
   Genes: k141_286_24
   MetaNetX MNXR102349

31. Diacylglycerol kinase (n-C14:1)
   1,2-Diacyl-sn-glycerol (ditetradec-7-enoyl, n-C14:1) + ATP => ADP + H+ + 1,2-ditetradec-7-enoyl-sn-glycerol 3-phosphate  (cytosol)
   Genes: k141_253_18
   MetaNetX MNXR97093

32. Phosphatidylglycerol synthase (n-C14:1)
   CDP-1,2-ditetradec-7-enoylglycerol + Glycerol 3-phosphate => CMP + H+ + Phosphatidylglycerophosphate (ditetradec-7-enoyl, n-C14:1)  (cytosol)
   Genes: k141_95_213
   MetaNetX MNXR102591

33. Phosphatidylglycerol phosphate phosphatase (n-C14:1)
   H2O + Phosphatidylglycerophosphate (ditetradec-7-enoyl, n-C14:1) => Phosphatidylglycerol (ditetradec-7-enoyl, n-C14:1) + Phosphate  (cytosol)
   Genes: k141_286_24 or k141_3_29
   MetaNetX MNXR102562

34. Phosphatidylserine syntase (n-C14:1)
   CDP-1,2-ditetradec-7-enoylglycerol + L-Serine => CMP + H+ + Phosphatidylserine (ditetradec-7-enoyl, n-C14:1)  (cytosol)
   Genes: k141_270_66
   MetaNetX MNXR103268

35. Phosphatidylserine decarboxylase (n-C14:1)
   H+ + Phosphatidylserine (ditetradec-7-enoyl, n-C14:1) => CO2 + Phosphatidylethanolamine (ditetradec-7-enoyl, n-C14:1)  (cytosol)
   Genes: k141_40_41
   MetaNetX MNXR103231

36. Acylphosphatase (C14:1)
   H2O + Tetradecanoyl-phosphate (n-C14:1) => 2 H+ + Phosphate + Tetradecenoate (n-C14:1)  (cytosol)
   Genes: k141_237_157
   MetaNetX MNXR95878

37. 2-acyl-glycerophospho-ethanolamine acyltransferase (n-C14:1)
   2-Acyl-sn-glycero-3-phosphoethanolamine (n-C14:1) + ATP + Tetradecenoate (n-C14:1) => AMP + Phosphatidylethanolamine (ditetradec-7-enoyl, n-C14:1) + Diphosphate  (cytosol)
   Genes: k141_258_37
   MetaNetX MNXR94759

38. 2-acyl-glycerophospho-glycerol acyltransferase (n-C14:1)
   2-Acyl-sn-glycero-3-phosphoglycerol (n-C14:1) + ATP + Tetradecenoate (n-C14:1) => AMP + Phosphatidylglycerol (ditetradec-7-enoyl, n-C14:1) + Diphosphate  (cytosol)
   Genes: k141_258_37
   MetaNetX MNXR94773

39. Acyl-(acyl carrier protein):phosphate acyltransferase (C16:1)
   H+ + Cis-hexadec-9-enoyl-[acyl-carrier protein] (n-C16:1) + Phosphate => Acyl carrier protein + Hexadecanoyl-phosphate (n-C16:1)  (cytosol)
   Genes: k141_237_54 or (k141_237_50 and k141_237_54)
   MetaNetX MNXR95399

40. Acyl-phosphate:glycerol-3-phosphate acyltransferase (C16:1)
   Glycerol 3-phosphate + Hexadecanoyl-phosphate (n-C16:1) => 1-hexadec-9-enoyl-sn-glycerol 3-phosphate + H+ + Phosphate  (cytosol)
   Genes: k141_56_20
   MetaNetX MNXR95873

41. 1-hexadec-7-enoyl-sn-glycerol 3-phosphate O-acyltransferase (n-C16:1), EC 2.3.1.51
   1-hexadec-9-enoyl-sn-glycerol 3-phosphate + Cis-hexadec-9-enoyl-[acyl-carrier protein] (n-C16:1) => Acyl carrier protein + 1,2-dihexadec-9-enoyl-sn-glycerol 3-phosphate  (cytosol)
   Genes: k141_251_2
   MetaNetX MNXR95564

42. CDP-diacylglycerol synthetase (n-C16:1), EC 2.7.7.41
   CTP + H+ + 1,2-dihexadec-9-enoyl-sn-glycerol 3-phosphate => CDP-1,2-dihexadec-9-enoylglycerol + Diphosphate  (cytosol)
   Genes: k141_26_41 or k141_5_3
   MetaNetX MNXR97159

43. CDP-Diacylglycerol pyrophostatase (n-C16:1), EC 3.6.1.26
   CDP-1,2-dihexadec-9-enoylglycerol + H2O => CMP + 2 H+ + 1,2-dihexadec-9-enoyl-sn-glycerol 3-phosphate  (cytosol)
   Genes: k141_6_20
   MetaNetX MNXR96505

44. Phosphatidate phosphatase (n-C16:1)
   H2O + 1,2-dihexadec-9-enoyl-sn-glycerol 3-phosphate => 1,2-Diacyl-sn-glycerol (dihexadec-9-enoyl, n-C16:1) + Phosphate  (cytosol)
   Genes: k141_286_24
   MetaNetX MNXR102353

45. Diacylglycerol kinase (n-C16:1)
   1,2-Diacyl-sn-glycerol (dihexadec-9-enoyl, n-C16:1) + ATP => ADP + H+ + 1,2-dihexadec-9-enoyl-sn-glycerol 3-phosphate  (cytosol)
   Genes: k141_253_18
   MetaNetX MNXR97097

46. Phosphatidylglycerol synthase (n-C16:1), EC 2.7.8.5
   CDP-1,2-dihexadec-9-enoylglycerol + Glycerol 3-phosphate => CMP + H+ + Phosphatidylglycerophosphate (dihexadec-9-enoyl, n-C16:1)  (cytosol)
   Genes: k141_95_213
   MetaNetX MNXR102594

47. Phosphatidylglycerol phosphate phosphatase (n-C16:1), EC 3.1.3.27
   H2O + Phosphatidylglycerophosphate (dihexadec-9-enoyl, n-C16:1) => Phosphatidylglycerol (dihexadec-9-enoyl, n-C16:1) + Phosphate  (cytosol)
   Genes: k141_286_24 or k141_3_29
   MetaNetX MNXR102565

48. Phosphatidylserine syntase (n-C16:1), EC 2.7.8.8
   CDP-1,2-dihexadec-9-enoylglycerol + L-Serine => CMP + H+ + Phosphatidylserine (dihexadec-9-enoyl, n-C16:1)  (cytosol)
   Genes: k141_270_66
   MetaNetX MNXR103270

49. Phosphatidylserine decarboxylase (n-C16:1), EC 4.1.1.65
   H+ + Phosphatidylserine (dihexadec-9-enoyl, n-C16:1) => CO2 + Phosphatidylethanolamine (dihexadec-9enoyl, n-C16:1)  (cytosol)
   Genes: k141_40_41
   MetaNetX MNXR103233

50. Acylphosphatase (C16:1)
   H2O + Hexadecanoyl-phosphate (n-C16:1) => 2 H+ + Hexadecenoate (n-C16:1) + Phosphate  (cytosol)
   Genes: k141_237_157
   MetaNetX MNXR95880

51. 2-acyl-glycerophospho-ethanolamine acyltransferase (n-C16:1)
   2-Acyl-sn-glycero-3-phosphoethanolamine (n-C16:1) + ATP + Hexadecenoate (n-C16:1) => AMP + Phosphatidylethanolamine (dihexadec-9enoyl, n-C16:1) + Diphosphate  (cytosol)
   Genes: k141_258_37
   MetaNetX MNXR94761

52. 2-acyl-glycerophospho-glycerol acyltransferase (n-C16:1)
   2-Acyl-sn-glycero-3-phosphoglycerol (n-C16:1) + ATP + Hexadecenoate (n-C16:1) => AMP + Phosphatidylglycerol (dihexadec-9-enoyl, n-C16:1) + Diphosphate  (cytosol)
   Genes: k141_258_37
   MetaNetX MNXR94775

53. Aldose reductase (acetol)
   Acetol cytosol + H+ + NADH => (R)-Propane-1,2-diol + NAD+  (cytosol)
   Genes: k141_6_51
   MetaNetX MNXR95790

54. Glycerophosphodiester phosphodiesterase (Glycerophosphocholine), EC 3.1.4.2, 3.1.4.46
   Sn-Glycero-3-phosphocholine + H2O => Choline + Glycerol 3-phosphate + H+  (cytosol)
   Genes: k141_111_107 or k141_119_53
   Rhea 16061, 16062; KEGG R01030; MetaNetX MNXR100410

55. Glycerol-3-phosphate acyltransferase (C12:0), EC 2.3.1.15
   Dodecanoyl-ACP (n-C12:0ACP) + Glycerol 3-phosphate => 1-dodecanoyl-sn-glycerol 3-phosphate + Acyl carrier protein  (cytosol)
   Genes: k141_237_54 or k141_253_17 or (k141_237_50 and k141_253_17)
   MetaNetX MNXR99854

56. Glycerol-3-phosphate acyltransferase (C14:1), EC 2.3.1.15
   Glycerol 3-phosphate + Cis-tetradec-7-enoyl-[acyl-carrier protein] (n-C14:1) => 1-tetradec-7-enoyl-sn-glycerol 3-phosphate + Acyl carrier protein  (cytosol)
   Genes: k141_253_17 or (k141_237_50 and k141_253_17)
   MetaNetX MNXR99856

57. Glycerol-3-phosphate acyltransferase (C16:1), EC 2.3.1.15
   Glycerol 3-phosphate + Cis-hexadec-9-enoyl-[acyl-carrier protein] (n-C16:1) => 1-hexadec-9-enoyl-sn-glycerol 3-phosphate + Acyl carrier protein  (cytosol)
   Genes: k141_237_54 or k141_253_17 or (k141_237_50 and k141_253_17)
   MetaNetX MNXR99859

58. Glycerol 3 phosphate dehydrogenase  NAD, EC 1.1.1.8, 1.1.1.94
   Dihydroxyacetone phosphate + H+ + NADH <=> Glycerol 3-phosphate + NAD+  (cytosol)
   Genes: k141_297_55
   Rhea 11092, 11093; KEGG R00842; MetaNetX MNXR99876

59. Glycerol 3 phosphate dehydrogenase  menaquinone 7
   Glycerol 3-phosphate + Menaquinone 7 => Dihydroxyacetone phosphate + Menaquinol 7  (cytosol)
   Genes: k141_111_83
   MetaNetX MNXR99879

60. Phosphatidylglycerol synthase (n-C14:0)
   CDP-1,2-ditetradecanoylglycerol + Glycerol 3-phosphate => CMP + H+ + Phosphatidylglycerophosphate (ditetradecanoyl, n-C14:0)  (cytosol)
   Genes: k141_95_213
   MetaNetX MNXR102590

61. Phosphatidylglycerol phosphate phosphatase (n-C14:0)
   H2O + Phosphatidylglycerophosphate (ditetradecanoyl, n-C14:0) => Phosphatidylglycerol (ditetradecanoyl, n-C14:0) + Phosphate  (cytosol)
   Genes: k141_286_24 or k141_3_29
   MetaNetX MNXR102561

62. Phosphatidylglycerol synthase (n-C16:0), EC 2.7.8.5
   CDP-1,2-dihexadecanoylglycerol + Glycerol 3-phosphate => CMP + H+ + Phosphatidylglycerophosphate (dihexadecanoyl, n-C16:0)  (cytosol)
   Genes: k141_95_213
   MetaNetX MNXR102592

63. Phosphatidylglycerol phosphate phosphatase (n-C16:0), EC 3.1.3.27
   H2O + Phosphatidylglycerophosphate (dihexadecanoyl, n-C16:0) => Phosphatidylglycerol (dihexadecanoyl, n-C16:0) + Phosphate  (cytosol)
   Genes: k141_286_24 or k141_3_29
   MetaNetX MNXR102563

64. Phosphatidylglycerol synthase (n-C18:0), EC 2.7.8.5
   CDP-1,2-dioctadecanoylglycerol + Glycerol 3-phosphate => CMP + H+ + Phosphatidylglycerophosphate (dioctadecanoyl, n-C18:0)  (cytosol)
   Genes: k141_95_213
   MetaNetX MNXR102595

65. Phosphatidylglycerol phosphate phosphatase (n-C18:0), EC 3.1.3.27
   H2O + Phosphatidylglycerophosphate (dioctadecanoyl, n-C18:0) => Phosphatidylglycerol (dioctadecanoyl, n-C18:0) + Phosphate  (cytosol)
   Genes: k141_286_24 or k141_3_29
   MetaNetX MNXR102566

66. Phosphatidylglycerol synthase (n-C18:1), EC 2.7.8.5
   CDP-1,2-dioctadec-11-enoylglycerol + Glycerol 3-phosphate => CMP + H+ + Phosphatidylglycerophosphate (dioctadec-11-enoyl, n-C18:1)  (cytosol)
   Genes: k141_95_213
   MetaNetX MNXR102596

67. Phosphatidylglycerol phosphate phosphatase (n-C18:1), EC 3.1.3.27
   H2O + Phosphatidylglycerophosphate (dioctadec-11-enoyl, n-C18:1) => Phosphatidylglycerol (dioctadec-11-enoyl, n-C18:1) + Phosphate  (cytosol)
   Genes: k141_286_24 or k141_3_29
   MetaNetX MNXR102567

68. Glycerophosphodiester phosphodiesterase (Glycerophosphocholine), EC 3.1.4.2, 3.1.4.46
   Sn-Glycero-3-phosphocholine + H2O => Choline + Glycerol 3-phosphate + H+  (periplasm)
   Genes: k141_119_53
   Rhea 16061, 16062; KEGG R01030; MetaNetX MNXR100410

69. Glycerophosphodiester phosphodiesterase (Glycerophosphoserine), EC 3.1.4.46
   Glycerophosphoserine + H2O => Glycerol 3-phosphate + H+ + L-Serine  (cytosol)
   Genes: k141_111_107 or k141_119_53
   Rhea 29875, 29876; MetaNetX MNXR100412

70. Glycerophosphodiester phosphodiesterase (Glycerophosphoserine), EC 3.1.4.46
   Glycerophosphoserine + H2O => Glycerol 3-phosphate + H+ + L-Serine  (periplasm)
   Genes: k141_119_53
   Rhea 29875, 29876; MetaNetX MNXR100412

71. Glycerophosphodiester phosphodiesterase (Glycerophosphoinositol), EC 3.1.4.44
   Sn-Glycero-3-phospho-1-inositol + H2O => Glycerol 3-phosphate + H+ + Myo-Inositol  (cytosol)
   Genes: k141_111_107 or k141_119_53
   Rhea 16501, 16502; KEGG R01193; MetaNetX MNXR100414

72. Glycerophosphodiester phosphodiesterase (Glycerophosphoinositol), EC 3.1.4.44
   Sn-Glycero-3-phospho-1-inositol + H2O => Glycerol 3-phosphate + H+ + Myo-Inositol  (periplasm)
   Genes: k141_119_53
   Rhea 16501, 16502; KEGG R01193; MetaNetX MNXR100414

73. Lysophospholipase L2 (2-acylglycerophosphotidate, n-C12:0), EC 3.1.1.5
   2-dodecanoyl-sn-glycerol 3-phosphate + H2O => Dodecanoate (n-C12:0) + Glycerol 3-phosphate + 2 H+  (cytosol)
   Genes: k141_88_57
   MetaNetX MNXR101162

74. Lysophospholipase L2 (2-acylglycerophosphotidate, n-C14:1), EC 3.1.1.5
   2-tetradec-7-enoyl-sn-glycerol 3-phosphate + H2O => Glycerol 3-phosphate + 2 H+ + Tetradecenoate (n-C14:1)  (cytosol)
   Genes: k141_88_57
   MetaNetX MNXR101164

75. Lysophospholipase L2 (2-acylglycerophosphotidate, n-C16:1)
   2-hexadec-9-enoyl-sn-glycerol 3-phosphate + H2O => Glycerol 3-phosphate + 2 H+ + Hexadecenoate (n-C16:1)  (cytosol)
   Genes: k141_88_57
   MetaNetX MNXR101166

76. Lysophospholipase L2 (2-acylglycerophosphoethanolamine, n-C12:0)
   2-Acyl-sn-glycero-3-phosphoethanolamine (n-C12:0) + H2O => Dodecanoate (n-C12:0) + Sn-Glycero-3-phosphoethanolamine + H+  (cytosol)
   Genes: k141_88_57
   MetaNetX MNXR101183

77. Glycerophosphodiester phosphodiesterase (Glycerophosphoethanolamine), EC 3.1.4.2, 3.1.4.46
   Sn-Glycero-3-phosphoethanolamine + H2O => Ethanolamine + Glycerol 3-phosphate + H+  (cytosol)
   Genes: k141_111_107 or k141_119_53
   Rhea 29319, 29320; KEGG R01470; MetaNetX MNXR100411

78. Lysophospholipase L2 (2-acylglycerophosphoethanolamine, n-C14:1)
   2-Acyl-sn-glycero-3-phosphoethanolamine (n-C14:1) + H2O => Sn-Glycero-3-phosphoethanolamine + H+ + Tetradecenoate (n-C14:1)  (cytosol)
   Genes: k141_88_57
   MetaNetX MNXR101185

79. Lysophospholipase L2 (2-acylglycerophosphoethanolamine, n-C16:1)
   2-Acyl-sn-glycero-3-phosphoethanolamine (n-C16:1) + H2O => Sn-Glycero-3-phosphoethanolamine + H+ + Hexadecenoate (n-C16:1)  (cytosol)
   Genes: k141_88_57
   MetaNetX MNXR101187

80. Lysophospholipase L2 (2-acylglycerophosphoglycerol, n-C12:0)
   2-Acyl-sn-glycero-3-phosphoglycerol (n-C12:0) + H2O => Dodecanoate (n-C12:0) + Glycerophosphoglycerol + H+  (cytosol)
   Genes: k141_88_57
   MetaNetX MNXR101190

81. Glycerophosphodiester phosphodiesterase (Glycerophosphoglycerol), EC 3.1.4.46
   Glycerophosphoglycerol + H2O => Glycerol 3-phosphate + Glycerol + H+  (cytosol)
   Genes: k141_111_107 or k141_119_53
   MetaNetX MNXR100413